A KEGG organism pathway
Organism: Vreelandella neptunia MSP3 (Prokaryotes > Bacteria > other Gammaproteobacteria > Vreelandella)
The steps and any description are KEGG's general ones. This genome's genes are matched to them by orthology.
Only part of this genome's gene assignments is listed here.

[Reaction sequence 1]
Step 1: Nitrate <=> Nitrite. Nitrite + Acceptor + H2O <=> Nitrate + Reduced acceptor (R00798, EC 1.7.99.-). Catalysed by nitrate reductase / nitrite oxidoreductase, beta subunit: narH (QEN58_08975); assimilatory nitrate reductase catalytic subunit: QEN58_04430; nitrate reductase gamma subunit: narI (QEN58_08985).
Step 2: Nitrite => Nitric oxide. Nitric oxide + H2O + Ferricytochrome c <=> Nitrite + Ferrocytochrome c + H+ (R00783, EC 1.7.2.1). Catalysed by nitrite reductase (NO-forming) / hydroxylamine reductase: QEN58_08835. Alternatively: Nitric oxide + H2O + Oxidized azurin <=> Nitrite + Reduced azurin + H+ (R00785, EC 1.7.2.1). Catalysed by nitrite reductase (NO-forming) / hydroxylamine reductase: QEN58_08835.
Step 3: Nitric oxide => Nitrous oxide. 2 Nitric oxide + 2 Ferrocytochrome c + 2 H+ <=> Nitrous oxide + 2 Ferricytochrome c + H2O (R00294, EC 1.7.2.5). Catalysed by nitric oxide reductase subunit C: QEN58_08875.
Step 4: Nitrous oxide => Nitrogen. Nitrogen + 2 Ferricytochrome c + H2O <=> Nitrous oxide + 2 Ferrocytochrome c + 2 H+ (R02804, EC 1.7.2.4). Catalysed by nitrous-oxide reductase: nosZ (QEN58_08795).

[Reaction sequence 2]
Step 1: Nitrate => Nitrite. Reaction R00798 (narH, QEN58_04430, narI), as in step 1 of reaction sequence 1. Alternatively: Nitrate + Hydroquinone <=> Nitrite + Quinone + H2O (R09497, EC 1.7.5.1). Catalysed by nitrate reductase / nitrite oxidoreductase, beta subunit: narH; nitrate reductase gamma subunit: narI.
Step 2: Nitrite => Ammonia. Ammonia + 3 NAD+ + 2 H2O <=> Nitrite + 3 NADH + 3 H+ (R00787, EC 1.7.1.15). Catalysed by nitrite reductase (NADH) large subunit: nirB (QEN58_04420); nitrite reductase (NADH) small subunit: nirD (QEN58_04415).

[Further reactions]
  Carbamoyl phosphate => Carbamate. ATP + Carbamate <=> ADP + Carbamoyl phosphate (R01395, EC 2.7.2.2). Catalysed by carbamate kinase: arcC (QEN58_13880).
  Ammonia => L-Glutamine. ATP + L-Glutamate + Ammonia <=> ADP + Orthophosphate + L-Glutamine (R00253, EC 6.3.1.2). Catalysed by glutamine synthetase: glnA (QEN58_01045), glnT (QEN58_04965), QEN58_17435.
  L-Glutamate <=> Ammonia. L-Glutamate + NAD+ + H2O <=> 2-Oxoglutarate + Ammonia + NADH + H+ (R00243, EC 1.4.1.2). Catalysed by glutamate dehydrogenase: QEN58_05745.
  L-Glutamate <=> Ammonia. L-Glutamate + NADP+ + H2O <=> 2-Oxoglutarate + Ammonia + NADPH + H+ (R00248, EC 1.4.1.13, 1.4.1.4). Catalysed by glutamate dehydrogenase (NADP+): gdhA (QEN58_17855); glutamate synthase (NADPH) large chain: gltB (QEN58_03380).
  L-Glutamine => L-Glutamate. 2 L-Glutamate + NADP+ <=> L-Glutamine + 2-Oxoglutarate + NADPH + H+ (R00114, EC 1.4.1.13). Catalysed by glutamate synthase (NADPH) large chain: gltB.
  CO2 => HCO3-. HCO3- + H+ <=> CO2 + H2O (R10092, EC 4.2.1.1). Catalysed by carbonic anhydrase: can (QEN58_09345).
  HCO3- + Cyanate => Carbamate. Cyanate + H+ + HCO3- <=> CO2 + Carbamate (R03546, EC 4.2.1.104). Catalysed by cyanate lyase: cynS (QEN58_05340).
  Hydroxylamine => Ammonia. Ammonia + NAD+ + H2O <=> Hydroxylamine + NADH + H+ (R00143, EC 1.7.99.1). Catalysed by nitrite reductase (NO-forming) / hydroxylamine reductase: QEN58_08835.

[Other genes on the map]
  QEN58_04555: NarK family nitrate/nitrite MFS transporter [K02575]

Name of this pathway: Nitrogen metabolism - Vreelandella neptunia MSP3
KEGG pathway half00910
Class: Metabolism > Energy metabolism

[Modules complete in this genome]
  Denitrification, nitrate => nitrogen (M00529)
  Dissimilatory nitrate reduction, nitrate => ammonia (M00530)
